Nitrogen cycle - Microbulbifer sp. THAF38
KEGG pathway mict01310
Organism: Microbulbifer sp. THAF38 (Prokaryotes > Bacteria > other Gammaproteobacteria > Microbulbifer)
The steps and any description are KEGG's general ones. This genome's genes are matched to them by orthology.
Class: Pathway map

Assimilatory nitrate reduction, nitrate => ammonia (module M00531, partly present)
(1) Nitrate => Nitrite. Nitrite + Acceptor + H2O <=> Nitrate + Reduced acceptor (R00798, EC 1.7.99.-). Catalysed by assimilatory nitrate reductase catalytic subunit: nasA (FIU95_17070).
(2) Nitrite => Ammonia. Ammonia + 3 NAD+ + 2 H2O <=> Nitrite + 3 NADH + 3 H+ (R00787, EC 1.7.1.15). Catalysed by nitrite reductase (NADH) large subunit: nasD2 (FIU95_17060); nitrite reductase (NADH) small subunit: nirD (FIU95_17065).
